beta-Alanine metabolism in Chondromyces crocatus
Subsystem of KBase model GCF_001189295.1, a genome-scale metabolic model of Chondromyces crocatus. It holds 5 reactions and 22 genes.
The model file names no subsystems; reactions are grouped by the subsystem or pathway that their identifiers have in BiGG, VMH, KEGG or MetaCyc, so a group may be only a fragment of its pathway.

reaction | equation | compartment | EC | gene rule | PMID
rxn00501_c0: 3-Oxopropanoate:NAD+ oxidoreductase (decarboxylating, CoA-acetylating) | NAD + CoA + 3-Oxopropanoate ⇌ NADH + CO2 + Acetyl-CoA | cytosol | 1.2.1.18, 1.2.1.27 | CMC5_RS35085 | -
rxn00656_c0: L-Alanine:3-oxopropanoate aminotransferase | L-Alanine + 3-Oxopropanoate ⇌ Pyruvate + beta-Alanine | cytosol | 2.6.1.18 | CMC5_RS06695 | -
rxn00653_c0: 3-aminopropanal:NAD+ oxidoreductase | NADH + 2 H+ + beta-Alanine ⇌ H2O + NAD + 3-Aminopropanal | cytosol | 1.2.1.-, 1.2.1.19, 1.2.1.3 | CMC5_RS09625 and CMC5_RS34030 and CMC5_RS33615 and CMC5_RS14895 and CMC5_RS14900 and CMC5_RS02940 and CMC5_RS21295 and CMC5_RS05385 and CMC5_RS05225 | -
rxn01791_c0: (R)-Pantoate:beta-alanine ligase (AMP-forming) | ATP + beta-Alanine + Pantoate → PPi + AMP + 2 H+ + PAN | cytosol | 6.3.2.1 | CMC5_RS09175 | -
rxn02181_c0: 3-Hydroxypropionyl-CoA hydro-lyase | 3-Hydroxypropanoyl-CoA ⇌ H2O + Acrylyl-CoA | cytosol | 4.2.1.116, 4.2.1.17 | CMC5_RS09655 and CMC5_RS10935 and CMC5_RS15785 and CMC5_RS17225 and CMC5_RS14800 and CMC5_RS03105 and CMC5_RS36375 and CMC5_RS38855 and CMC5_RS36185 and CMC5_RS34535 | -